Thiamine metabolism in Staphylococcus aureus subsp aureus 21193
Subsystem of AGORA2 Staphylococcus aureus subsp aureus 21193, a genome-scale metabolic model of Staphylococcus aureus subsp aureus 21193, version 2.01. It holds 9 reactions and 9 genes.

1. tRNA uracil 4-sulfurtransferase (THII)
   Adenylyl-[ThiS protein] + S-sulfanylcysteine-[IscS protein] + NADPH <-> AMP + HS-[IscS protein] + NADP+ + Thiocarboxy-[ThiS protein]  (cytosol)
   Genes: 904726.3.441_15.peg

2. thiazole phosphate synthesis (THZPSN)
   ATP + L-cysteine + 1-deoxy-D-xylulose 5-phosphate + L-tyrosine -> 4-Hydroxy-benzyl alcohol + 4-Methyl-5-(2-phosphoethyl)-thiazole + L-alanine + AMP + CO2 + H2O + H+ + Diphosphate  (cytosol)
   Genes: unknown genes and SA21193_RS05410
   MetaNetX MNXR69971

3. thiamine-phosphate diphosphorylase (TMPPP), EC 2.5.1.3
   2-Methyl-4-amino-5-hydroxymethylpyrimidine diphosphate + 4-Methyl-5-(2-phosphoethyl)-thiazole + H+ -> Diphosphate + Thiamin monophosphate  (cytosol)
   Genes: SA21193_RS15425
   MetaNetX MNXR55960

4. Thiamine-phosphate diphosphorylase (TMPPP_1)
   2-Methyl-4-amino-5-hydroxymethylpyrimidine diphosphate + 4-Methyl-5-[2-(phosphonooxy)ethyl]-1,3-thiazole-2-carboxylate + 2 H+ <-> CO2 + Diphosphate + Thiamin monophosphate  (cytosol)
   Genes: 904726.3.2249_5.peg

5. Thiamin Pyrophosphokinase (Ec 2.7.6.2) (TMDPK)
   ATP + Thiamin -> AMP + H+ + Thiamine diphosphate  (cytosol)
   Genes: SA21193_RS16470
   KEGG R00619; MetaNetX MNXR104886

6. thiaminase (TMN), EC 3.5.99.2
   H2O + Thiamin -> 4-Amino-5-hydroxymethyl-2-methylpyrimidine + 4-Methyl-5-(2-hydroxyethyl)-thiazole + H+  (cytosol)
   Genes: SA21193_RS15440
   MetaNetX MNXR5106

7. hydroxymethylpyrimidine kinase (ATP) (HMPK1), EC 2.7.1.49
   4-Amino-5-hydroxymethyl-2-methylpyrimidine + ATP -> 4-Amino-2-methyl-5-phosphomethylpyrimidine + ADP + H+  (cytosol)
   Genes: SA21193_RS15435
   MetaNetX MNXR2985

8. phosphomethylpyrimidine kinase (PMPK), EC 2.7.4.7
   4-Amino-2-methyl-5-phosphomethylpyrimidine + ATP -> 2-Methyl-4-amino-5-hydroxymethylpyrimidine diphosphate + ADP  (cytosol)
   Genes: 904726.3.2251_18.peg
   MetaNetX MNXR69768

9. hydroxyethylthiazole kinase (HETZK), EC 2.7.1.50
   4-Methyl-5-(2-hydroxyethyl)-thiazole + ATP -> 4-Methyl-5-(2-phosphoethyl)-thiazole + ADP + H+  (cytosol)
   Genes: SA21193_RS15430
   MetaNetX MNXR2946

Genes: SA21193_RS15430, SA21193_RS15435, 904726.3.2251_18.peg, 904726.3.441_15.peg, SA21193_RS05410, SA21193_RS16470, SA21193_RS15440, SA21193_RS15425, 904726.3.2249_5.peg